Path2Models BMID000000142288: Valine, leucine and isoleucine biosynthesis
Organism: Riemerella anatipestifer RA-CH-1
7 reactions and 2 genes.
The model assigns no subsystems; reactions are grouped by the KEGG pathway of their KEGG reaction, so a group may be only a fragment of its pathway. Arrows are two-way because the pipeline did not curate directions.

reaction | equation | compartment | EC | gene rule | PMID
L-Valine:pyruvate aminotransferase | 3-methyl-2-oxobutanoate + L-alanine zwitterion <-> L-valine zwitterion + pyruvate | intracellular | 2.6.1.66 | B739_0153 or B739_1408 | -
L-Valine:2-oxoglutarate aminotransferase | 3-methyl-2-oxobutanoate + L-glutamate <-> L-valine zwitterion + 2-oxoglutarate | intracellular | 2.6.1.42, 2.6.1.6 | B739_0153 or B739_1408 | -
L-Isoleucine:2-oxoglutarate aminotransferase | 2-oxoglutarate + L-isoleucine zwitterion <-> (S)-3-methyl-2-oxovalerate + L-glutamate | intracellular | 2.6.1.42, 2.6.1.67 | B739_0153 or B739_1408 | -
L-Isoleucine:NAD+ oxidoreductase(deaminating) | H2O + L-isoleucine zwitterion + NAD(+) <-> H(+) + NADH(2-) + NH4(+) + (S)-3-methyl-2-oxovalerate | intracellular | 1.4.1.9 | B739_0153 or B739_1408 | -
L-leucine:NAD+ oxidoreductase (deaminating) | H(+) + NADH(2-) + NH4(+) + 4-methyl-2-oxopentanoate <-> L-leucine zwitterion + H2O + NAD(+) | intracellular | 1.4.1.9 | B739_0153 or B739_1408 | -
L-Leucine:2-oxoglutarate aminotransferase | 4-methyl-2-oxopentanoate + L-glutamate <-> L-leucine zwitterion + 2-oxoglutarate | intracellular | 2.6.1.42, 2.6.1.6, 2.6.1.67 | B739_0153 or B739_1408 | -
L-Valine:NAD+ oxidoreductase(deaminating) | H(+) + NADH(2-) + NH4(+) + 3-methyl-2-oxobutanoate <-> L-valine zwitterion + H2O + NAD(+) | intracellular | 1.4.1.23, 1.4.1.9 | B739_0153 or B739_1408 | -

Genes: B739_0153, B739_1408